Benzoate degradation in Lysobacter capsici
Subsystem of KBase model GCF_001442785.1, a genome-scale metabolic model of Lysobacter capsici. It holds 3 reactions and 6 genes.
The model file names no subsystems; reactions are grouped by the subsystem or pathway that their identifiers have in BiGG, VMH, KEGG or MetaCyc, so a group may be only a fragment of its pathway.

1. Protocatechuate:oxygen 3,4-oxidoreductase (decyclizing), EC 1.13.11.3
   O2 + Protocatechuate -> 2 H+ + 3-Carboxy-cis,cis-muconate  (cytosol)
   Genes: LC55x_RS04690 or LC55x_RS04685
   KEGG R01631

2. 2-Carboxy-2,5-dihydro-5-oxofuran-2-acetate lyase (decyclizing), EC 5.5.1.2
   4-Carboxymuconolactone <-> H+ + 3-Carboxy-cis,cis-muconate  (cytosol)
   Genes: LC55x_RS04695 and LC55x_RS02070
   KEGG R03307

3. 4-Carboxymethylbut-3-en-4-olide enol-lactonohydrolase, EC 3.1.1.24
   H2O + 3-oxoadipate-enol-lactone -> H+ + 3-Oxoadipate  (cytosol)
   Genes: LC55x_RS11400 and LC55x_RS21605
   KEGG R02991